blankName (QuantitativeBiology/ai-hackathon-humangem): Beta oxidation of di-unsaturated fatty acids (n-6) (mitochondrial)
Organism: Homo sapiens
18 reactions and 13 genes.

reaction | equation | compartment | EC | gene rule | PMID
MAR03275 | FAD + linoleoyl-CoA => FADH2 + trans,cis,cis-2,9,12-octadecatrienoyl-CoA | mitochondria | 1.3.8.7, 1.3.8.8, 1.3.8.9, 1.3.99.- | ACADVL or ACADL or ACADM or ACAD9 | 8973539, 10407780, 11356167
MAR03277 | H2O + trans,cis,cis-2,9,12-octadecatrienoyl-CoA => (3S)-3-hydroxylinoleoyl-CoA | mitochondria | 4.2.1.17 | HADHA | 9920399, 10407780, 7923814, 9568246
MAR03278 | (3S)-3-hydroxylinoleoyl-CoA + NAD+ => 3-oxolinoleoyl-CoA + H+ + NADH | mitochondria | 1.1.1.35, 1.1.1.211 | HSD17B10 and HADHA and HADH | 7846063
MAR03279 | 3-oxolinoleoyl-CoA + CoA => acetyl-CoA + cis,cis-palmito-7,10-dienoyl-CoA | mitochondria | 2.3.1.16, 1.1.1.211 | HADHA and HADHB and ACAA2 | 10407780, 9920399, 7923814, 9568246
MAR03280 | cis,cis-palmito-7,10-dienoyl-CoA + FAD => FADH2 + trans,cis,cis-2,7,10-hexadecatrienoyl-CoA | mitochondria | 1.3.8.7, 1.3.8.8, 1.3.8.9, 1.3.99.- | ACADVL or ACADL or ACADM or ACAD9 | 8973539, 10407780, 11356167
MAR03281 | H2O + trans,cis,cis-2,7,10-hexadecatrienoyl-CoA => (3S)-3-hydroxy-cis,cis-palmito-7,10-dienoyl-CoA | mitochondria | 4.2.1.17 | HADHA | 9920399, 9568246, 7923814, 10407780, 7775433, 10407780
MAR03282 | (3S)-3-hydroxy-cis,cis-palmito-7,10-dienoyl-CoA + NAD+ => 3-oxo-cis,cis-7,10-hexadecadienoyl-CoA + H+ + NADH | mitochondria | 1.1.1.35, 1.1.1.211 | HSD17B10 and HADHA and HADH | 10407780, 7775433
MAR03283 | 3-oxo-cis,cis-7,10-hexadecadienoyl-CoA + CoA => acetyl-CoA + cis,cis-myristo-5,8-dienoyl-CoA | mitochondria | 2.3.1.16, 1.1.1.211 | HADHA and HADHB and ACAA2 | 10407780, 9568246, 7923814, 9920399, 7775433, 10407780
MAR03284 | cis,cis-myristo-5,8-dienoyl-CoA + FAD => FADH2 + trans-2-cis,cis-5,8-tetradecatrienoyl-CoA | mitochondria | 1.3.8.7, 1.3.8.8, 1.3.8.9, 1.3.99.- | ACADVL or ACADL or ACADM or ACAD9 | 8973539, 10407780, 11356167
MAR03285 | H2O + trans-2-cis,cis-5,8-tetradecatrienoyl-CoA => 3(S)-hydroxy-(5Z,8Z)-tetradecadienoyl-CoA | mitochondria | 4.2.1.17 | HADHA | -
MAR03286 | 3(S)-hydroxy-(5Z,8Z)-tetradecadienoyl-CoA + NAD+ => 3-oxo-cis,cis-5,8-tetradecadienoyl-CoA + H+ + NADH | mitochondria | 1.1.1.35, 1.1.1.211 | HSD17B10 and HADHA and HADH | -
MAR03287 | 3-oxo-cis,cis-5,8-tetradecadienoyl-CoA + CoA => acetyl-CoA + cis,cis-3,6-dodecadienoyl-CoA | mitochondria | 2.3.1.16, 1.1.1.211 | HADHA and HADHB and ACAA2 | -
MAR03288: cis,cis-3,6-Dodecadienoyl-CoA delta3-cis-delta2-trans-isomerase | cis,cis-3,6-dodecadienoyl-CoA => trans,cis-lauro-2,6-dienoyl-CoA | mitochondria | 5.3.3.8, 5.3.3.- | ECH1 or ECI1 or ECI2 | 10407780
MAR03290 | H2O + trans,cis-lauro-2,6-dienoyl-CoA => (3S)-3-hydroxydodec-cis-6-enoyl-CoA | mitochondria | 4.2.1.17 | HADHA or ECHS1 | 9920399, 10407780, 7923814, 9568246
MAR03292 | (3S)-3-hydroxydodec-cis-6-enoyl-CoA + NAD+ => 3-oxolaur-6-cis-enoyl-CoA + H+ + NADH | mitochondria | 1.1.1.35, 1.1.1.211 | HSD17B10 and HADHA and HADH | -
MAR03293 | 3-oxolaur-6-cis-enoyl-CoA + CoA => 4-cis-decenoyl-CoA + acetyl-CoA | mitochondria | 2.3.1.16, 1.1.1.211 | HADHA and HADHB and ACAA2 | 7923814, 9920399, 10407780, 9568246
MAR03294 | 4-cis-decenoyl-CoA + FAD => 2-trans-4-cis-decadienoyl-CoA + FADH2 | mitochondria | 1.3.8.7, 1.3.8.8, 1.3.8.9, 1.3.99.- | ACADVL or ACADL or ACADM or ACAD9 | 8973539, 10407780, 11356167
MAR03298 | (2E)-decenoyl-CoA <=> trans-3-decenoyl-CoA | mitochondria | 5.3.3.8 | ECI1 or ECI2 | 11356164, 7775433